Organism: Bos taurus
Category: Metabolite Pathway / Metabolic
Propagated by homology from SMP0034856

Description
A triglyceride (TG, triacylglycerol, TAG, or triacylglyceride) is an ester derived from glycerol and three fatty acids. Triglycerides are the main constituents of body fat in humans and other animals, as well as vegetable fat. They are also present in the blood to enable the bidirectional transference of adipose fat and blood glucose from the liver, and are a major component of human skin oils. (Wikipedia) De novo biosynthesis of triglycerides is also known as the phosphatidic acid pathway, and it is mainly associated with the liver and adipose tissue. All membrane-localized enzymes are coloured dark green in the image. First, dihydroxyacetone phosphate (or glycerone phosphate) from glycolysis is used by the cytosolic enzyme glycerol-3-phosphate dehydrogenase [NAD(+)] to synthesize sn-glycerol 3-phosphate. Second, the mitochondrial outer membrane enzyme glycerol-3-phosphate acyltransferase esterifies an acyl-group to the sn-1 position of sn-glycerol 3-phosphate to form 1-acyl-sn-glycerol 3-phosphate (lysophosphatidic acid or LPA). The next three steps are localized to the endoplasmic reticulum membrane. The enzyme 1-acyl-sn-glycerol-3-phosphate acyltransferase converts LPA into phosphatidic acid (1,2-diacyl-sn-glycerol 3-phosphate) by esterifying an acyl-group to the sn-2 position of the glycerol backbone. Next, magnesium-dependent phosphatidate phosphatase catalyzes the conversion of phosphatidic acid into diacylglycerol. Last, the enzyme diacylglycerol O-acyltransferase synthesizes triacylglycerol from diacylglycerol and a fatty acyl-CoA.

Reactions among these elements
1. Dihydroxyacetone phosphate + NADH => Glycerol 3-phosphate + NAD; catalyst: Glycerol-3-phosphate dehydrogenase [NAD(+)], cytoplasmic (GPD1)
2. Meadoyl-CoA + Glycerol 3-phosphate => Coenzyme A + LysoPA(20:3(5Z,8Z,11Z)/0:0); catalyst: Glycerol-3-phosphate acyltransferase (GNPAT)
3. LysoPA(20:3(5Z,8Z,11Z)/0:0) + Tetradecanoyl-CoA  => Coenzyme A + PA(20:3(5Z,8Z,11Z)/14:0); catalyst: 1-Acyl-sn-glycerol-3-phosphate acyltransferase
4. PA(20:3(5Z,8Z,11Z)/14:0) + Water => DG(20:3(5Z,8Z,11Z)/14:0/0:0) + Phosphate; catalyst: Phosphatidate phosphatase
5. DG(20:3(5Z,8Z,11Z)/14:0/0:0) + Eicosadienoyl-CoA => TG(20:3(5Z,8Z,11Z)/14:0/20:2(11Z,14Z)) + Coenzyme A; catalyst: Diacylglycerol O-acyltransferase

Proteins
Glycerol-3-phosphate dehydrogenase [NAD(+)], cytoplasmic (GPD1, Q5EA88)

Metabolites
Coenzyme A; DG(20:3(5Z,8Z,11Z)/14:0/0:0); Dihydroxyacetone phosphate; Eicosadienoyl-CoA; Glycerol 3-phosphate; Hydrogen Ion; LysoPA(20:3(5Z,8Z,11Z)/0:0); Meadoyl-CoA; NAD; NADH; PA(20:3(5Z,8Z,11Z)/14:0); Phosphate; Tetradecanoyl-CoA ; TG(20:3(5Z,8Z,11Z)/14:0/20:2(11Z,14Z)); Water

References
PMID 16305752, PMID 16276094, PMID 11860120, PMID 19393038, PMID 11827942, PMID 12077321

Pathway: De Novo Triacylglycerol Biosynthesis TG(20:3(5Z,8Z,11Z)/14:0/20:2(11Z,14Z)) (SMP0160432)